One subsystem of Model Exported from COBRA Toolbox (emilpaulitz/PCM), a genome-scale metabolic model of an organism or community that the file does not name: 3 reactions and 5 genes.

1. 2-oxoglutarate:NAD+ 2-oxidoreductase (CoA-succinylating);, EC 1.2.1.105
   Nicotinamide adenine dinucleotide + Coenzyme A + alpha-Ketoglutarate, 2-Oxoglutarate → Nicotinamide adenine dinucleotide - reduced + CO2, carbon dioxide + H+, proton + Succinyl-CoA  (chloroplast)
   Genes: lcl_NC_016132.3_prot_XP_003567656.1_1933 or lcl_NC_016132.3_prot_XP_003568887.1_4642 or lcl_NC_016132.3_prot_XP_014755371.1_4641
   Note: Evidence and GPR from Uniprot or BRENDA

2. acetyl-CoA:oxaloacetate C-acetyltransferase (thioester-hydrolysing), EC 2.3.3.1, 2.3.3.3, 2.3.3.5, 2.3.3.16
   H2O, water + [FA0705] CoA 2:0 [Acetyl coenzyme A] + Oxaloacetate → Coenzyme A + H+, proton + Citrate  (chloroplast)
   Genes: lcl_NC_016133.3_prot_XP_003571200.1_998

3. citrate hydro-lyase (cis-aconitate-forming), EC 4.2.1.3
   Citrate ⇌ H2O, water + cis-Aconitate  (chloroplast)
   Genes: lcl_NC_016133.3_prot_XP_003573387.2_2102

Subsystem: MetaCyc:TCA cycle II (plants and fungi)